One subsystem of Path2Models BMID000000142052, a genome-scale metabolic model of Oscillatoria acuminata PCC 6304: 9 reactions and 9 genes.
The model assigns no subsystems; reactions are grouped by the KEGG pathway of their KEGG reaction, so a group may be only a fragment of its pathway. Arrows are two-way because the pipeline did not curate directions.

1. 1-(5-phospho-D-ribosyl)-ATP:diphosphate phospho-alpha-D-ribosyl-transferase, EC 2.4.2.17
   ATP + 5-phosphoribosyl diphosphate <=> diphosphate(3-) + 1-(5-phospho-D-ribosyl)-ATP  (intracellular)
   Genes: Oscil6304_1351 or Oscil6304_3556

2. Phosphoribosyl-ATP pyrophosphohydrolase, EC 3.6.1.31
   H(+) + diphosphate(3-) + 1-(5-phosphoribosyl)-5'-AMP <=> 1-(5-phospho-D-ribosyl)-ATP + H2O  (intracellular)
   Genes: Oscil6304_3483

3. 5-Amino-2-oxopentanoate:2-oxoglutarate aminotransferase, EC 2.6.1.9
   3-(imidazol-4-yl)-2-oxopropyl phosphate(2-) + L-glutamate <=> L-histidinol phosphate(1-) + 2-oxoglutarate  (intracellular)
   Genes: Oscil6304_4941

4. D-erythro-1-(Imidazol-4-yl)glycerol 3-phosphate hydro-lyase, EC 4.2.1.19
   3-(imidazol-4-yl)-2-oxopropyl phosphate(2-) + H2O <=> D-erythro-1-(imidazol-4-yl)glycerol 3-phosphate(2-)  (intracellular)
   Genes: Oscil6304_4733

5. R04558, EC 2.4.2.-, 4.1.3.-
   H(+) + D-erythro-1-(imidazol-4-yl)glycerol 3-phosphate(2-) + 5-amino-1-(5-phospho-D-ribosyl)imidazole-4-carboxamide(2-) + L-glutamate <=> 5-[(5-phospho-1-deoxy-D-ribulos-1-ylimino)methylamino]-1-(5-phospho-D-ribosyl)imidazole-4-carboxamide + L-glutamine zwitterion  (intracellular)
   Genes: Oscil6304_5609 or Oscil6304_3323

6. N-(5'-Phospho-D-ribosylformimino)-5-amino-1- (5''-phospho-D-ribosyl)-4-imidazolecarboxamide ketol-isomerase, EC 5.3.1.16
   1-(5-phospho-D-ribosyl)-5-[(5-phospho-D-ribosylamino)methylideneamino]imidazole-4-carboxamide(4-) <=> 5-[(5-phospho-1-deoxy-D-ribulos-1-ylimino)methylamino]-1-(5-phospho-D-ribosyl)imidazole-4-carboxamide  (intracellular)
   Genes: Oscil6304_4437

7. 1-(5-phospho-D-ribosyl)-AMP 1,6-hydrolase, EC 3.5.4.19
   1-(5-phospho-D-ribosyl)-5-[(5-phospho-D-ribosylamino)methylideneamino]imidazole-4-carboxamide(4-) <=> 1-(5-phosphoribosyl)-5'-AMP + H2O  (intracellular)
   Genes: Oscil6304_3483

8. L-histidinal:NAD+ oxidoreductase, EC 1.1.1.23
   H2O + L-histidinal + NAD(+) <=> 2 H(+) + NADH(2-) + L-histidine zwitterion  (intracellular)
   Genes: Oscil6304_5930

9. L-Histidinol:NAD+ oxidoreductase, EC 1.1.1.23
   H(+) + NADH(2-) + L-histidinal <=> L-histidinol(1+) + NAD(+)  (intracellular)
   Genes: Oscil6304_5930

Subsystem: Histidine metabolism